Cardiolipin Biosynthesis CL(20:3(11Z,14Z,17Z)/18:2(9Z,12Z)/16:1(9Z)/18:2(9Z,12Z)) (SMP0703756)

Organism: Rattus norvegicus
Category: Metabolite Pathway / Metabolic
Propagated by homology from SMP0242697

Description
Cardiolipin (CL) is an important component of the inner mitochondrial membrane where it constitutes about 20% of the total lipid composition. It is essential for the optimal function of numerous enzymes that are involved in mitochondrial energy metabolism (Wikipedia). Cardiolipin biosynthesis occurs mainly in the mitochondria, but there also exists an alternative synthesis route for CDP-diacylglycerol that takes place in the endoplasmic reticulum. This second route may supplement this pathway. All membrane-localized enzymes are coloured dark green in the image. First, dihydroxyacetone phosphate (or glycerone phosphate) from glycolysis is used by the cytosolic enzyme glycerol-3-phosphate dehydrogenase [NAD(+)] to synthesize sn-glycerol 3-phosphate. Second, the mitochondrial outer membrane enzyme glycerol-3-phosphate acyltransferase esterifies an acyl-group to the sn-1 position of sn-glycerol 3-phosphate to form 1-acyl-sn-glycerol 3-phosphate (lysophosphatidic acid or LPA). Third, the enzyme 1-acyl-sn-glycerol-3-phosphate acyltransferase converts LPA into phosphatidic acid (PA or 1,2-diacyl-sn-glycerol 3-phosphate) by esterifying an acyl-group to the sn-2 position of the glycerol backbone. PA is then transferred to the inner mitochondrial membrane to continue cardiolipin synthesis. Fourth, magnesium-dependent phosphatidate cytidylyltransferase catalyzes the conversion of PA into CDP-diacylglycerol. Fifth, CDP-diacylglycerol--glycerol-3-phosphate 3-phosphatidyltransferase synthesizes phosphatidylglycerophosphate (PGP). Sixth, phosphatidylglycerophosphatase and protein-tyrosine phosphatase dephosphorylates PGP to form phosphatidylglycerol (PG). Last, cardiolipin synthase catalyzes the synthesis of cardiolipin by transferring a phosphatidyl group from a second CDP-diacylglycerol to PG. It requires a divalent metal cation cofactor.

References
PMID 15057822, PMID 22673903, PMID 15489334, PMID 15632090